One subsystem of Lactobacillus plantarum strain P86 (Tjmoutinho/Lactobacillus), a genome-scale metabolic model of Lactiplantibacillus plantarum: 42 reactions and 45 genes.
The model file names no subsystems; reactions are grouped by the subsystem or pathway that their identifiers have in BiGG, VMH, KEGG or MetaCyc, so a group may be only a fragment of its pathway.

1. ATP:CMP phosphotransferase, EC 2.7.4.14, 2.7.4.25
   ATP + CMP + H+ <=> ADP + CDP  (cytosol)
   Genes: 1590_._333_._peg_._2854

2. 2'-Deoxycytidine diphosphate:oxidized-thioredoxin 2'-oxidoreductase, EC 1.17.4.1
   CDP + trdrd => H2O + dCDP + trdox  (cytosol)
   Genes: (1590_._333_._peg_._1035 or 1590_._333_._peg_._2121) and (1590_._333_._peg_._1036 or 1590_._333_._peg_._2119 or 1590_._333_._peg_._2120) and (1590_._333_._peg_._1333 or 1590_._333_._peg_._2122)

3. ATP:dCDP phosphotransferase, EC 2.7.4.6
   ATP + dCDP <=> ADP + dCTP  (cytosol)
   Genes: 1590_._333_._peg_._2187

4. ATP:dCMP phosphotransferase, EC 2.7.4.14, 2.7.4.25
   ATP + H+ + dCMP <=> ADP + dCDP  (cytosol)
   Genes: 1590_._333_._peg_._2854

5. NADPH:oxidized-thioredoxin oxidoreductase, EC 1.6.4.5, 1.8.1.9
   NADPH + H+ + trdox <=> NADP + trdrd  (cytosol)
   Genes: 1590_._333_._peg_._1736 or 1590_._333_._peg_._682

6. 2'-Deoxyuridine 5'-triphosphate:oxydized-thioredoxin 2'-oxidoreductase, EC 1.17.4.2
   CTP + trdrd => H2O + dCTP + trdox  (cytosol)
   Genes: 1590_._333_._peg_._2863

7. 2'-Deoxyuridine 5'-triphosphate:oxydized-thioredoxin 2'-oxidoreductase, EC 1.17.4.2
   UTP + trdrd => H2O + dUTP + trdox  (cytosol)
   Genes: 1590_._333_._peg_._2863

8. ATP:dUDP phosphotransferase, EC 2.7.4.6
   ATP + dUDP <=> ADP + dUTP  (cytosol)
   Genes: 1590_._333_._peg_._2187

9. dUTP nucleotidohydrolase, EC 3.6.1.19, 3.6.1.23
   H2O + dUTP => PPi + 2 H+ + dUMP  (cytosol)
   Genes: 1590_._333_._peg_._1058 or 1590_._333_._peg_._155

10. ATP:deoxyuridine 5'-phosphotransferase, EC 2.7.1.21
   ATP + Deoxyuridine <=> ADP + H+ + dUMP  (cytosol)
   Genes: 1590_._333_._peg_._1256

11. ATP:dUMP phosphotransferase, EC 2.7.4.4, 2.7.4.9
   ATP + H+ + dUMP <=> ADP + dUDP  (cytosol)
   Genes: 1590_._333_._peg_._998

12. 5,10-Methylenetetrahydrofolate:dUMP C-methyltransferase, EC 2.1.1.45
   5-10-Methylenetetrahydrofolate + dUMP => dTMP + Dihydrofolate  (cytosol)
   Genes: 1590_._333_._peg_._2843

13. ATP:thymidine 5'-phosphotransferase, EC 2.7.1.21
   ATP + Thymidine <=> ADP + H+ + dTMP  (cytosol)
   Genes: 1590_._333_._peg_._1256

14. ATP:dTMP phosphotransferase, EC 2.7.4.12, 2.7.4.13, 2.7.4.9
   ATP + H+ + dTMP <=> ADP + dTDP  (cytosol)
   Genes: 1590_._333_._peg_._1027

15. ATP:dTDP phosphotransferase, EC 2.7.4.6
   ATP + dTDP <=> ADP + TTP  (cytosol)
   Genes: 1590_._333_._peg_._2187

16. 2'-Deoxyuridine 5'-diphosphate:oxidized-thioredoxin 2'-oxidoreductase, EC 1.17.4.1
   UDP + trdrd => H2O + dUDP + trdox  (cytosol)
   Genes: (1590_._333_._peg_._1035 or 1590_._333_._peg_._2121) and (1590_._333_._peg_._1036 or 1590_._333_._peg_._2119 or 1590_._333_._peg_._2120) and (1590_._333_._peg_._1333 or 1590_._333_._peg_._2122)

17. ATP:CDP phosphotransferase, EC 2.7.4.6
   ATP + CDP <=> ADP + CTP  (cytosol)
   Genes: 1590_._333_._peg_._2187

18. UTP:ammonia ligase(ADP-forming), EC 6.3.4.2
   ATP + NH3 + UTP <=> ADP + Phosphate + CTP + 2 H+  (cytosol)
   Genes: 1590_._333_._peg_._1411 or 1590_._333_._peg_._1723

19. dCMP aminohydrolase, EC 3.5.4.12
   H2O + H+ + dCMP => NH3 + dUMP  (cytosol)
   Genes: 1590_._333_._peg_._1441

20. Orotidine-5'-phosphate:diphosphate phospho-alpha-D-ribosyl-transferase, EC 2.4.2.10
   PRPP + Orotate => PPi + H+ + Orotidylic acid  (cytosol)
   Genes: 1590_._333_._peg_._1352 or 1590_._333_._peg_._2247

21. orotidine-5'-phosphate carboxy-lyase (UMP-forming), EC 4.1.1.23
   H+ + Orotidylic acid => CO2 + UMP  (cytosol)
   Genes: 1590_._333_._peg_._1353

22. GTP:uridine 5'-phosphotransferase, EC 2.7.1.48
   GTP + Uridine <=> GDP + H+ + UMP  (cytosol)
   Genes: 1590_._333_._peg_._952

23. ATP:UMP phosphotransferase, EC 2.7.4.14, 2.7.4.22, 2.7.4.4
   ATP + H+ + UMP <=> ADP + UDP  (cytosol)
   Genes: 1590_._333_._peg_._2797 or 1590_._333_._peg_._998

24. ATP:uridine 5'-phosphotransferase, EC 2.7.1.48
   ATP + Uridine <=> ADP + H+ + UMP  (cytosol)
   Genes: 1590_._333_._peg_._952

25. ITP:uridine 5'-phosphotransferase, EC 2.7.1.48
   ITP + Uridine <=> H+ + IDP + UMP  (cytosol)
   Genes: 1590_._333_._peg_._952

26. ITP:cytidine 5'-phosphotransferase, EC 2.7.1.48
   ITP + Cytidine <=> CMP + H+ + IDP  (cytosol)
   Genes: 1590_._333_._peg_._2854

27. (S)-Dihydroorotate amidohydrolase, EC 3.5.2.3
   H2O + S-Dihydroorotate <=> H+ + N-Carbamoyl-L-aspartate  (cytosol)
   Genes: 1590_._333_._peg_._1357

28. GTP:cytidine 5'-phosphotransferase, EC 2.7.1.-, 2.7.1.48
   GTP + Cytidine <=> GDP + CMP + H+  (cytosol)
   Genes: 1590_._333_._peg_._952

29. 2',3'-Cyclic CMP 3'-nucleotidohydrolase, EC 3.1.4.16
   H2O + 2',3'-Cyclic CMP => H+ + 3'-CMP  (cytosol)
   Genes: 1590_._333_._peg_._161

30. 5,6-Dihydrouracil:NAD+ oxidoreductase, EC 1.3.1.1
   NAD + Hydrouracil <=> NADH + H+ + Uracil  (cytosol)
   Genes: 1590_._333_._peg_._1959 or 1590_._333_._peg_._3118

31. uracil hydro-lyase (adding D-ribose 5-phosphate;pseudouridine-5'-phosphate-forming), EC 3.2.-.-, 4.2.1.70
   Uracil + ribose-5-phosphate => H2O + Pseudouridine 5'-phosphate  (cytosol)
   Genes: 1590_._333_._peg_._2015 and 1590_._333_._peg_._2334 and 1590_._333_._peg_._910

32. UMP:diphosphate phospho-alpha-D-ribosyltransferase, EC 2.4.2.9
   Uracil + PRPP => PPi + H+ + UMP  (cytosol)
   Genes: (1590_._333_._peg_._1359 or 1590_._333_._peg_._2016) and 1590_._333_._peg_._1251

33. 2',3'-Cyclic UMP 3'-nucleotidohydrolase, EC 3.1.4.16
   H2O + 2',3'-Cyclic UMP => H+ + 3'-UMP  (cytosol)
   Genes: 1590_._333_._peg_._161

34. hydrogen-carbonate:L-glutamine amido-ligase (ADP-forming, carbamate-phosphorylating), EC 6.3.5.5
   H2O + 2 ATP + L-Glutamine + H2CO3 => 2 ADP + Phosphate + L-Glutamate + 2 H+ + Carbamoylphosphate  (cytosol)
   Genes: (1590_._333_._peg_._1355 or 1590_._333_._peg_._1390 or 1590_._333_._peg_._2018 or 1590_._333_._peg_._2517) and (1590_._333_._peg_._1356 or 1590_._333_._peg_._1389 or 1590_._333_._peg_._2017)

35. Carbamoyl-phosphate:L-aspartate carbamoyltransferase, EC 2.1.3.2
   L-Aspartate + Carbamoylphosphate => Phosphate + H+ + N-Carbamoyl-L-aspartate  (cytosol)
   Genes: 1590_._333_._peg_._1358

36. ATP:cytidine 5'-phosphotransferase, EC 2.7.1.-, 2.7.1.213, 2.7.1.48
   ATP + Cytidine <=> ADP + CMP + H+  (cytosol)
   Genes: 1590_._333_._peg_._952

37. Deoxycytidine aminohydrolase, EC 3.5.4.14, 3.5.4.5
   H2O + H+ + Deoxycytidine => NH3 + Deoxyuridine  (cytosol)
   Genes: 1590_._333_._peg_._986

38. Cytidine aminohydrolase, EC 3.5.4.5
   H2O + H+ + Cytidine => NH3 + Uridine  (cytosol)
   Genes: 1590_._333_._peg_._986

39. 5,6-Dihydrothymine:NAD+ oxidoreductase, EC 1.3.1.1
   NAD + Dihydrothymine <=> NADH + H+ + Thymine  (cytosol)
   Genes: 1590_._333_._peg_._1959 or 1590_._333_._peg_._3118

40. ATP:UDP phosphotransferase, EC 2.7.4.6
   ATP + UDP <=> ADP + UTP  (cytosol)
   Genes: 1590_._333_._peg_._2187

41. UTP:L-glutamine amido-ligase (ADP-forming), EC 6.3.4.2
   H2O + ATP + L-Glutamine + UTP => ADP + Phosphate + L-Glutamate + CTP + 2 H+  (cytosol)
   Genes: 1590_._333_._peg_._1411 or 1590_._333_._peg_._1723

42. UTP:cytidine 5'-phosphotransferase, EC 2.7.1.48
   UTP + Cytidine <=> UDP + CMP + H+  (cytosol)
   Genes: 1590_._333_._peg_._952

Subsystem: Pyrimidine metabolism